AGORA2 Helicobacter pylori Gambia94 24: Propanoate metabolism
Organism: Helicobacter pylori Gambia94 24
7 reactions and 10 genes.
Reactions are grouped by the subsystem they have in other AGORA2 strains.

- ATP + H+ + Isobutyrate, 2-Methylpropanoate <-> 2-Methylpropanoyl phosphate + ADP in the cytoplasm. ATP:branched-chain-fatty-acid 1-phosphotransferase, encoded by WP_000909639.1.
- H2O + (S)-methylmalonyl-CoA(5-) <-> Methylmalonate + CoA + H+ in the cytoplasm. (S)-Methylmalonyl-CoA hydrolase, encoded by HPGAM_RS04425.
- CoA + 3-oxopropanoate + NADP+ <-> H+ + Malonyl-CoA + NADPH in the cytoplasm. 3-Oxopropanoate:NADP+ oxidoreductase (decarboxylating, CoA-acetylating), encoded by WP_000860888.1 or HPGAM_RS05905.
- Malonyl-CoA + Pyruvate <-> Acetyl-CoA + Oxaloacetate in the cytoplasm. Malonyl CoA pyruvate carboxytransferase, encoded by HPGAM_RS01920 or WP_001124637.1.
- (S)-methylmalonyl-CoA(5-) + Pyruvate <-> Oxaloacetate + Propanoyl-CoA in the cytoplasm. S 2 Methyl 3 oxopropanoyl CoA pyruvate carboxyltransferase, encoded by WP_001124637.1 or HPGAM_RS01920.
- phosphate + Propanoyl-CoA -> CoA + Propanoyl phosphate in the cytoplasm. Phosphate acetyltransferase (EC 2.3.1.8), encoded by HPGAM_RS04515 or WP_001191476.1.
- ADP + Propanoyl phosphate <-> ATP + Propionate in the cytoplasm. Propionate kinase (EC 2.7.2.1), encoded by WP_000404828.1 or HPGAM_RS04510.

Genes: WP_000909639.1, HPGAM_RS01920, WP_001124637.1, HPGAM_RS04425, WP_000860888.1, HPGAM_RS05905, WP_000404828.1, HPGAM_RS04510, HPGAM_RS04515, WP_001191476.1